One subsystem of starting_model (opencobra/cobratoolbox), a genome-scale metabolic model of Homo sapiens: 12 reactions and 17 genes.

- H2O + Se-Adenosylselenohomocysteine -> Adenosine + Selenohomocysteine in the cytosol. Se-Adenosylselenohomocysteine hydrolase (EC 3.3.1.1), encoded by (AHCYL2) or (AHCY) or (AHCYL1) or (AHCYL1).
- L-serine + Selenohomocysteine -> H2O + Selenocystathionine in the cytosol. Selanocystathionine beta-synthase (EC 4.2.1.22), encoded by CBS.
- H2O + Selenocystathionine -> Ammonium + 2-Oxobutanoate + selenocysteine in the cytosol. Selanocystathionine g-lyase (EC 4.4.1.1), encoded by (CTH) or (CTH).
- selenocysteine + 1,4-dithiothreitol -> proton + L-alanine + trans-1,2-dithiane-4,5-diol + Selenide in the cytosol. Selenocysteine lyase, encoded by SCLY.
- H2O + ATP(4-) + Selenide -> hydrogenphosphate + AMP + Selenophosphate in the cytosol. Selenophosphate synthase (EC 2.7.9.3), encoded by (SEPHS1) or (SEPHS2).
- Pyridoxine 5'-phosphate + selenocysteine -> proton + L-alanine + Pyridoxal 5'-phosphate + Selenide in the cytosol. Selenocysteine lyase, encoded by SCLY.
- Se-Adenosylselenohomocysteine [cytosol] <-> Se-Adenosylselenohomocysteine [nucleus]. Se-adenosyl-seleno-L-homocysteine nuclear transport, no gene assigned.
- ATP(4-) + proton + selenate -> Diphosphate + Adenylylselenate in the cytosol. Selenate adenylyltransferase (EC 2.7.7.4), encoded by (PAPSS1) or (PAPSS2).
- ATP(4-) + Adenylylselenate -> proton + ADP + 3-Phosphoadenylylselenate in the cytosol. Adenylyl-selenate kinase (EC 2.7.1.25), encoded by (PAPSS1) or (PAPSS2).
- H2O + ATP(4-) + selenomethionine -> hydrogenphosphate + Diphosphate + Se-Adenosylselenomethionine in the cytosol. Selenomethionine adenosyltransferase (EC 2.5.1.6), encoded by (MAT1A) or (MAT2B and MAT2A) or (MAT2B and MAT2A).
- Se-Adenosylselenomethionine [cytosol] <-> Se-Adenosylselenomethionine [nucleus]. Se-adenosyl-seleno-L-methionine nuclear transport, no gene assigned.
- DNA + Se-Adenosylselenomethionine -> proton + DNA 5-methylcytosine + Se-Adenosylselenohomocysteine in the nucleus. DNA (cytosine-5-)-methyltransferase, nucleus, encoded by (TRDMT1) or (DNMT3A) or (TRDMT1) or (TRDMT1) or (DNMT3A) or (DNMT3B) or (TRDMT1) or (DNMT3B) or (DNMT3B) or (DNMT3A) or (DNMT1) or (TRDMT1) or (DNMT3B) or (DNMT3A) or (TRDMT1).

Subsystem: Selenoamino acid metabolism